Nucleotide interconversion in Campylobacter jejuni subsp jejuni 1997 1
Subsystem of AGORA2 Campylobacter jejuni subsp jejuni 1997 1, a genome-scale metabolic model of Campylobacter jejuni subsp jejuni 1997 1, version 2.01. It holds 57 reactions and 32 genes.

1. Adenylate Kinase, EC 2.7.4.3
   AMP + ATP <-> 2 ADP  (cytosol)
   Genes: 889221.3.149_17.peg

2. adenylate kinase (Inorganic triphosphate), EC 2.7.4.3
   AMP + triphosphate(5-) <-> ADP + Diphosphate  (cytosol)
   Genes: WP_002872374.1 or CJE16_RS07570

3. Adentylate Kinase (GTP), EC 2.7.4.10, 2.7.4.4
   AMP + GTP <-> ADP + GDP  (cytosol)
   Genes: 889221.3.149_17.peg

4. Adenosine Kinase, EC 2.7.1.20, 2.7.1.74
   Adenosine + ATP -> ADP + AMP + H+  (cytosol)
   Genes: CJE16_RS07370 or WP_002872138.1

5. Adenylosuccinate Synthase, EC 6.3.4.4
   L-aspartate + GTP + IMP -> N6-(1,2-Dicarboxyethyl)-AMP + GDP + 2 H+ + phosphate  (cytosol)
   Genes: 889221.3.645.peg

6. 3, 5-Bisphosphate Nucleotidase, EC 3.1.3.7, 3.1.3.97
   H2O + adenosine 3,5-bismonophosphate(4-) -> AMP + phosphate  (cytosol)
   Genes: CJE16_RS05015

7. ATPcytidine 5-Phosphotransferase, EC 2.7.1.213, 2.7.1.48
   ATP + Cytidine -> ADP + CMP + H+  (cytosol)
   Genes: WP_002898749.1

8. cytidine kinase (GTP), EC 2.7.1.213, 2.7.1.48
   Cytidine + GTP -> CMP + GDP + H+  (cytosol)
   Genes: WP_002898749.1

9. Cytidylate Kinase (CMP), EC 2.7.4.14, 2.7.4.25
   ATP + CMP <-> ADP + CDP  (cytosol)

10. adenylate kinase (CTP)
   AMP + CTP <-> ADP + CDP  (cytosol)
   Genes: 889221.3.149_17.peg

11. Nucleoside-Diphosphate Kinase (ATP:CDP), EC 2.7.4.6
   ATP + CDP <-> ADP + CTP  (cytosol)
   Genes: CJE16_RS05665 or WP_002899018.1

12. dCTP deaminase, EC 3.5.4.13
   CTP + H2O + H+ -> Ammonium + UTP  (cytosol)
   Genes: WP_002854086.1 or CJE16_RS08185

13. CTP Synthase (NH3), EC 6.3.4.2
   ATP + Ammonium + UTP -> ADP + CTP + 2 H+ + phosphate  (cytosol)
   Genes: CJE16_RS06370 or (CJE16_RS07460 or WP_002898583.1)

14. UTPcytidine 5-phosphotransferase, EC 2.7.1.48
   Cytidine + UTP -> CMP + H+ + UDP  (cytosol)
   Genes: WP_002898749.1

15. Nucleoside-Diphosphate Kinase (ATP:UDP), EC 2.7.4.6
   ATP + UDP <-> ADP + UTP  (cytosol)
   Genes: 889221.3.561_16.peg

16. Uridine triphosphate:AMP phosphotransferase, EC 2.7.4.10
   AMP + UTP <-> ADP + UDP  (cytosol)
   Genes: 889221.3.149_17.peg

17. Ribonucleoside-Diphosphate Reductase (CDP), EC 1.17.4.1
   CDP + Reduced thioredoxin -> dCDP + H2O + Oxidized thioredoxin  (cytosol)
   Genes: CJE16_RS06555 or CJE16_RS06385

18. adenylate kinase (dCTP)
   AMP + dCTP <-> ADP + dCDP  (cytosol)
   Genes: 889221.3.149_17.peg

19. Nucleoside-Diphosphate Kinase (ATP:dCDP), EC 2.7.4.6
   ATP + dCDP <-> ADP + dCTP  (cytosol)
   Genes: CJE16_RS05665 or WP_002899018.1

20. dCTP deaminase, EC 3.5.4.13
   dCTP + H2O + H+ -> dUTP + Ammonium  (cytosol)
   Genes: CJE16_RS08185 or WP_002854086.1

21. adenylate kinase (dUTP)
   AMP + dUTP <-> ADP + dUDP  (cytosol)
   Genes: 889221.3.149_17.peg

22. Nucleoside-Diphosphate Kinase (ATP:dUDP), EC 2.7.4.6
   ATP + dUDP <-> ADP + dUTP  (cytosol)
   Genes: CJE16_RS05665 or WP_002899018.1

23. ATP:dUMP Phosphotransferase, EC 3.2.1.18
   ATP + dUMP <-> ADP + dUDP  (cytosol)
   Genes: WP_002852746.1 or CJE16_RS01360

24. Deoxyguanylate Kinase (dGMP:ATP), EC 2.7.4.12, 2.7.4.13, 2.7.4.8
   ATP + dGMP <-> ADP + dGDP  (cytosol)
   Genes: (WP_002852746.1 or CJE16_RS01360) or (CJE16_RS01360 or WP_002852746.1)

25. adenylate kinase (dGTP)
   AMP + dGTP <-> ADP + dGDP  (cytosol)
   Genes: 889221.3.149_17.peg

26. Nucleoside-Diphosphate Kinase (ATP:dGDP), EC 2.7.4.6
   ATP + dGDP <-> ADP + dGTP  (cytosol)
   Genes: CJE16_RS05665 or WP_002899018.1

27. Deoxyuridine Kinase (ATP:Deoxyuridine), EC 2.7.1.145, 2.7.1.21
   ATP + Deoxyuridine -> ADP + dUMP + H+  (cytosol)
   Genes: WP_002818256.1

28. Thymidylate Synthase, EC 2.1.1.45
   dUMP + 5,10-Methylenetetrahydrofolate -> 7,8-Dihydrofolate + dTMP  (cytosol)

29. DTMP Kinase, EC 2.7.4.12, 2.7.4.13, 2.7.4.9
   ATP + dTMP -> ADP + dTDP  (cytosol)
   Genes: WP_002856897.1 or CJE16_RS04715

30. adenylate kinase (dTTP)
   AMP + dTTP <-> ADP + dTDP  (cytosol)
   Genes: 889221.3.149_17.peg

31. Nucleoside-Diphosphate Kinase (ATP:dTDP), EC 2.7.4.6
   ATP + dTDP <-> ADP + dTTP  (cytosol)
   Genes: CJE16_RS05665 or WP_002899018.1

32. Deoxyuridine Phosphorylase, EC 2.4.2.1, 2.4.2.2, 2.4.2.3, 2.4.2.4
   Deoxyuridine + phosphate <-> 2-Deoxy-D-ribose 1-phosphate + uracil  (cytosol)
   Genes: WP_002859707.1

33. Guanosine ribohydrolase, EC 3.2.2.1
   Guanosine + H2O -> Guanine + D-ribose  (cytosol)
   Genes: CJE16_RS05625

34. IMP Dehydrogenase, EC 1.1.1.205
   H2O + IMP + NAD+ -> H+ + NADH + Xanthosine 5-phosphate  (cytosol)
   Genes: 889221.3.70_19.peg

35. GMP Synthase, EC 6.3.5.2
   ATP + L-glutamine + H2O + Xanthosine 5-phosphate -> AMP + L-glutamate + GMP + 2 H+ + Diphosphate  (cytosol)
   Genes: 889221.3.1080_17.peg

36. Guanylate Kinase (GMP:ATP), EC 2.7.4.8
   ATP + GMP <-> ADP + GDP  (cytosol)
   Genes: (CJE16_RS01360 or WP_002852746.1) or (WP_002852746.1 or CJE16_RS01360)

37. guanylate kinase (GMPdATP), EC 2.7.4.8
   dATP + GMP <-> dADP + GDP  (cytosol)
   Genes: CJE16_RS01360 or WP_002852746.1

38. adenylate kinase (dATP)
   AMP + dATP <-> ADP + dADP  (cytosol)
   Genes: 889221.3.149_17.peg

39. Nucleoside-Diphosphate Kinase (ATP:dADP), EC 2.7.4.6
   ATP + dADP <-> ADP + dATP  (cytosol)
   Genes: CJE16_RS05665 or WP_002899018.1

40. ATP:AMP Phosphotransferase Ec:2.7.4.11
   ATP + dAMP(2-) <-> ADP + dADP  (cytosol)
   Genes: CJE16_RS07570 or WP_002872374.1

41. Inosine hydrolase, EC 3.2.2.8
   H2O + Inosine -> Hypoxanthine + D-ribose  (cytosol)
   Genes: CJE16_RS05625

42. Nucleoside-Diphosphate Kinase (ATP:GDP), EC 2.7.4.6
   ATP + GDP <-> ADP + GTP  (cytosol)
   Genes: CJE16_RS05665 or WP_002899018.1

43. Nucleoside-Diphosphate Kinase (ATP:DIDP), EC 2.7.4.6
   ATP + dIDP <-> ADP + dITP(4-)  (cytosol)
   Genes: WP_002899018.1

44. Nucleoside-Diphosphate Kinase (ATP:IDP), EC 2.7.4.6
   ATP + IDP(3-) <-> ADP + ITP(3-)  (cytosol)
   Genes: CJE16_RS05665 or WP_002899018.1

45. ATP:nucleoside-phosphate phosphotransferase
   ATP + Nucleoside phosphate <-> ADP + Nucleoside diphosphate  (cytosol)
   Genes: CJE16_RS01360 or WP_002852746.1

46. guanosine-3,5-bis(diphosphate) 3-diphosphatase, EC 3.1.7.2
   H2O + Guanosine 3,5-bis(diphosphate) -> GDP + Diphosphate  (cytosol)
   Genes: CJE16_RS08080

47. Purine-Nucleoside Phosphorylase (Adenosine), EC 2.4.2.1
   Adenosine + phosphate <-> Adenine + alpha-D-Ribose 1-phosphate  (cytosol)
   Genes: WP_002859707.1

48. Purine-Nucleoside Phosphorylase (Xanthosine), EC 2.4.2.-, 2.4.2.1
   phosphate + xanthosine <-> alpha-D-Ribose 1-phosphate + Xanthine  (cytosol)
   Genes: WP_002859707.1

49. Ribonucleoside-Diphosphate Reductase (ADP), EC 1.17.4.1
   ADP + Reduced thioredoxin -> dADP + H2O + Oxidized thioredoxin  (cytosol)
   Genes: CJE16_RS06555 or CJE16_RS06385

50. Ribonucleoside-Diphosphate Reductase (GDP), EC 1.17.4.1
   GDP + Reduced thioredoxin -> dGDP + H2O + Oxidized thioredoxin  (cytosol)
   Genes: CJE16_RS06555 or CJE16_RS06385

51. Ribonucleoside-Diphosphate Reductase (UDP), EC 1.17.4.1
   Reduced thioredoxin + UDP -> dUDP + H2O + Oxidized thioredoxin  (cytosol)
   Genes: CJE16_RS06555 or CJE16_RS06385

52. Sulfate Adenylyltransferase, EC 2.7.7.4
   ATP + H+ + sulfate -> 5-adenylyl sulfate(2-) + Diphosphate  (cytosol)
   Genes: 889221.3.1061_11.peg or 889221.3.1062_4.peg

53. Adenylyl-Sulfate Kinase, EC 2.7.1.25
   5-adenylyl sulfate(2-) + ATP -> ADP + H+ + Phosphoadenosine phosphosulfate  (cytosol)
   Genes: 889221.3.308.peg

54. Thymidine Kinase (ATP:Thymidine), EC 2.7.1.145, 2.7.1.21
   ATP + Thymidine -> ADP + dTMP + H+  (cytosol)
   Genes: WP_002818256.1

55. UMP Kinase, EC 2.7.4.14, 2.7.4.22, 2.7.4.4
   ATP + UMP <-> ADP + UDP  (cytosol)
   Genes: (CJE16_RS07570 or WP_002872374.1) or (WP_002852746.1 or CJE16_RS01360)

56. Guanosine Aminohydrolase, EC 3.5.4.15
   Guanosine + H2O + H+ <-> Ammonium + xanthosine  (cytosol)
   Genes: CJE16_RS06065

57. Xanthosine hydrolase, EC 3.2.2.8
   H2O + xanthosine -> D-ribose + Xanthine  (cytosol)
   Genes: CJE16_RS05625

Genes: 889221.3.149_17.peg, WP_002872374.1, CJE16_RS07570, CJE16_RS07370, WP_002872138.1, 889221.3.308.peg, 889221.3.645.peg, CJE16_RS05015, CJE16_RS06370, CJE16_RS07460, WP_002898583.1, WP_002898749.1, CJE16_RS08185, WP_002854086.1, WP_002852746.1, CJE16_RS01360, WP_002856897.1, CJE16_RS04715, WP_002818256.1, WP_002859707.1, 889221.3.1080_17.peg, CJE16_RS05625, 889221.3.70_19.peg, CJE16_RS05665, WP_002899018.1, 889221.3.561_16.peg, CJE16_RS08080, CJE16_RS06555, CJE16_RS06385, 889221.3.1061_11.peg, 889221.3.1062_4.peg, CJE16_RS06065